AGORA2 Klebsiella pneumoniae 1191100241: Methionine and cysteine metabolism
Organism: Klebsiella pneumoniae 1191100241
36 reactions and 55 genes.
Reactions are grouped by the subsystem they have in other AGORA2 strains.

1. 2-Hydroxy-3-keto-5-methylthiopentenyl-1-phosphate isomerase (HKMPPI), EC 5.3.2.5
   2-Hydroxy-3-keto-5-methylthiopentenyl-1-phosphate → 2,3-diketo-5-methylthio-1-phosphopentane  (cytoplasm)
   Genes: ISC_RS0119320

2. Acireductone Synthase (Homo Sapiens) (DKMPPD3)
   2,3-diketo-5-methylthio-1-phosphopentane + H2O → 1,2-Dihydroxy-5-(Methylthio)Pent-1-En-3-One + H+ + phosphate  (cytoplasm)
   Genes: ISC_RS0119320

3. Acireductone Dixoygenase 1 (Homo Sapiens) (DKMPPD2)
   1,2-Dihydroxy-5-(Methylthio)Pent-1-En-3-One + O2 → 2-keto-4-methylthiobutyrate + Formate + H+  (cytoplasm)
   Genes: WP_002894357.1 or ISC_RS0119325

4. 2-keto-4-methylthiobutyrate transamination (UNK3), EC 2.6.1.5, 2.6.1.57
   2-keto-4-methylthiobutyrate + L-glutamate → 2-Oxoglutarate + L-methionine  (cytoplasm)
   Genes: ISC_RS0119315

5. Cysteine Transaminase (CYSTA), EC 2.6.1.1, 2.6.1.3
   2-Oxoglutarate + L-cysteine ⇌ L-glutamate + 3-mercaptopyruvate  (cytoplasm)
   Genes: WP_002883310.1

6. 3-Mercaptopyruvate:Cyanide Sulfurtransferase (HMR_6515), EC 2.8.1.2
   3-mercaptopyruvate + Sulfite → Pyruvate + thiosulfate(2-)  (cytoplasm)
   Genes: WP_002895580.1 or ISC_RS0100950

7. 3-sulfolactate bisulfite-lyase (SLBSL)
   3-Sulfolactate ⇌ H+ + Pyruvate + Sulfite  (cytoplasm)
   Genes: WP_002907764.1 or WP_004200207.1 or ISC_RS0127490

8. cysteine synthase (Thiosulfate) (CYSS3r), EC 2.5.1.47
   O-Acetyl-L-serine + Reduced thioredoxin + thiosulfate(2-) ⇌ Acetate + L-cysteine + H+ + Sulfite + Oxidized thioredoxin  (cytoplasm)
   Genes: ISC_RS0115910 or WP_002891871.1

9. Cysteine Desulfhydrase (CYSDS), EC 4.4.1.1
   L-cysteine + H2O → Hydrogen sulfide + Ammonium + Pyruvate  (cytoplasm)
   Genes: ISC_RS0102075 or WP_004149836.1 or ISC_RS0103310 or WP_004150915.1

10. cysteine synthase (CYSS), EC 2.5.1.47
   O-Acetyl-L-serine + Hydrogen sulfide → Acetate + L-cysteine + H+  (cytoplasm)
   Genes: WP_002891871.1 or ISC_RS0115910 or WP_002913621.1 or ISC_RS0115955

11. O-Acetyl-L-homoserine succinate-lyase (adding cysteine) (METB1), EC 2.5.1.48
   O-Acetyl-L-homoserine + L-cysteine → Acetate + L-cystathionine + H+  (cytoplasm)
   Genes: ISC_RS0100065 or WP_019724743.1

12. Cystathionine G-Lyase (CYSTGL), EC 4.4.1.1
   L-cystathionine + H2O → 2-Oxobutanoate + L-cysteine + Ammonium  (cytoplasm)
   Genes: ISC_RS0102075

13. O-succinylhomoserine lyase (elimination), reversible (SHSL4r), EC 4.2.99.9
   H2O + O-Succinyl-L-homoserine ⇌ 2-Oxobutanoate + H+ + Ammonium + Succinate  (cytoplasm)
   Genes: WP_019724743.1 or ISC_RS0100065

14. O-succinylhomoserine lyase reversible (SHSL1r), EC 4.2.99.9
   L-cysteine + O-Succinyl-L-homoserine ⇌ L-cystathionine + H+ + Succinate  (cytoplasm)
   Genes: WP_019724743.1 or ISC_RS0100065

15. cystathionine b-lyase (CYSTL), EC 4.4.1.8
   L-cystathionine + H2O → L-homocysteine + Ammonium + Pyruvate  (cytoplasm)
   Genes: ISC_RS0103310 or WP_004149836.1 or WP_004150915.1

16. Adenosylhomocysteinase (AHC), EC 3.3.1.1
   S-Adenosyl-L-homocysteine + H2O ⇌ Adenosine + L-homocysteine  (cytoplasm)
   Genes: ISC_RS0122780 or WP_025987880.1 or WP_001351729.1 or WP_002893884.1 or ISC_RS0105035 or ISC_RS0124570 or WP_004144609.1

17. Cystathionine Beta-Synthase (CYSTS), EC 4.2.1.22
   L-homocysteine + L-serine → L-cystathionine + H2O  (cytoplasm)
   Genes: WP_004150913.1 or ISC_RS0102070 or ISC_RS0102070 or WP_004150913.1

18. homocysteine S-methyltransferase (HCYSMT), EC 2.1.1.10
   S-Adenosyl-L-methionine + L-homocysteine → S-Adenosyl-L-homocysteine + H+ + L-methionine  (cytoplasm)
   Genes: WP_019725513.1 or ISC_RS0124520

19. Methyltransferase (5MTHCYST), EC 2.1.1.-
   5 Methyltetrahydropteroyltri L glutamate + S-Adenosyl-L-homocysteine + H+ ⇌ S-Adenosyl-L-methionine + Tetrahydropteroyltri L glutamate  (cytoplasm)
   Genes: ISC_RS0101165 or WP_002909005.1 or ISC_RS0119965

20. S-adenosyl-L-methionine:(S)-coclaurine-N-methyltransferase (AMETCMT)
   S-Adenosyl-L-methionine + (S)-Coclaurine ⇌ S-Adenosyl-L-homocysteine + H+ + (S)-N-Methylcoclaurine  (cytoplasm)
   Genes: ISC_RS0126785 or WP_004151628.1

21. S-adenosylhomocysteine nucleosidase reversible (AHCYSNS_r), EC 3.2.2.9
   S-Adenosyl-L-homocysteine + H2O ⇌ Adenine + S-Ribosyl-L-homocysteine  (cytoplasm)
   Genes: ISC_RS0124005 and ISC_RS0124005

22. S-ribosylhomocysteine cleavage enzyme (RHCCE), EC 4.4.1.21
   S-Ribosyl-L-homocysteine → 4,5-dihydroxy-2,3-pentanedione + L-homocysteine  (cytoplasm)
   Genes: WP_002914351.1 or ISC_RS0107490

23. Homocysteine Methyltransferase (HCYSMT2), EC 2.1.1.10
   L-homocysteine + S-Methyl-L-methionine → H+ + 2 L-methionine  (cytoplasm)
   Genes: ISC_RS0124520 or WP_019725513.1

24. Methionine Adenosyltransferase (METAT), EC 2.5.1.6
   ATP + H2O + L-methionine → S-Adenosyl-L-methionine + phosphate + Diphosphate  (cytoplasm)
   Genes: ISC_RS0118570

25. S-adenosyl-L-methionine:S-adenosyl-L-methionine 3-amino-3-carboxypropyltransferase (AMTH3A3CPT)
   3 S-Adenosyl-L-methionine ⇌ 3 5-Methylthioadenosine + 4 H+ + Nicotianamine  (cytoplasm)
   Genes: WP_002891871.1 or ISC_RS0115910

26. methionine g lyase (METGL), EC 4.4.1.11
   H2O + L-methionine → 2-Oxobutanoate + Methanethiol + Ammonium  (cytoplasm)
   Genes: ISC_RS0122295

27. L-methionine methanethiol-lyase (METML)
   L-methionine ⇌ 2-Aminobut-2-enoate + Methanethiol  (cytoplasm)
   Genes: ISC_RS0122295

28. L-methionine-S-oxide reductase, reversible (METSOXR1r), EC 1.8.4.13, 1.8.4.14
   L-Methionine Sulfoxide + Reduced thioredoxin ⇌ H2O + L-methionine + Oxidized thioredoxin  (cytoplasm)
   Genes: ISC_RS0118625

29. 5-MethyltetrahydrofolateL-homocysteine S-methyltransferase (METSr), EC 2.1.1.13
   5-Methyltetrahydrofolate + L-homocysteine ⇌ H+ + L-methionine + 5,6,7,8-Tetrahydrofolate  (cytoplasm)
   Genes: ISC_RS0122375

30. 5 methyltetrahydropteroyltriglutamate homocysteine S methyltransferase (MTHPTGHM), EC 2.1.1.14
   5 Methyltetrahydropteroyltri L glutamate + L-homocysteine → L-methionine + Tetrahydropteroyltri L glutamate  (cytoplasm)
   Genes: ISC_RS0101165 or WP_002909005.1 or ISC_RS0119965

31. 3-Mercaptolactate:NAD+ Oxidoreductase (MCLOR), EC 1.1.1.27
   3-Mercaptolactate + NAD+ ⇌ H+ + 3-mercaptopyruvate + NADH  (cytoplasm)
   Genes: ISC_RS0114220 or WP_002904491.1 or ISC_RS0128525 or ISC_RS01000000133360

32. 3-Mercaptopyruvate Sulfurtransferase (MCPST), EC 2.8.1.2
   hydrogen cyanide + 3-mercaptopyruvate → H+ + Pyruvate + thiocyanate  (cytoplasm)
   Genes: ISC_RS0100950 or WP_002895580.1

33. homoserine O-succinyltransferase (HSST), EC 2.3.1.46
   L-homoserine + Succinyl-CoA → CoA + O-Succinyl-L-homoserine  (cytoplasm)
   Genes: WP_004146576.1 or ISC_RS0122350

34. RE3009C
   Phosphoadenosine phosphosulfate + Reduced thioredoxin → 2 H+ + adenosine 3,5-bismonophosphate(4-) + Sulfite + Oxidized thioredoxin  (cytoplasm)
   Genes: (unknown gene and ISC_RS0103720) or WP_002903710.1 or WP_019725566.1

35. Serine acetyltransferase (EC 2.3.1.30) (SERATi)
   Acetyl-CoA + L-serine → O-Acetyl-L-serine + CoA  (cytoplasm)
   Genes: ISC_RS0112750

36. L-Serine Ammonia-Lyase Ec:4.3.1.17 (r0060)
   L-serine → Ammonium + Pyruvate  (cytoplasm)
   Genes: (ISC_RS0102360 or ISC_RS0101315) and (ISC_RS0102360 or ISC_RS0101315)

Genes: ISC_RS0101165, WP_002909005.1, ISC_RS0119965, ISC_RS0122780, WP_025987880.1, WP_001351729.1, WP_002893884.1, ISC_RS0105035, ISC_RS0124570, WP_004144609.1, ISC_RS0124005, ISC_RS0126785, WP_004151628.1, WP_002891871.1, ISC_RS0115910, ISC_RS0102075, WP_004149836.1, ISC_RS0103310, WP_004150915.1, WP_002913621.1, ISC_RS0115955, WP_002883310.1, WP_004150913.1, ISC_RS0102070, WP_002894357.1, ISC_RS0119325, ISC_RS0119320, WP_019725513.1, ISC_RS0124520, WP_002895580.1, ISC_RS0100950, WP_004146576.1, ISC_RS0122350, ISC_RS0114220, WP_002904491.1, ISC_RS0128525, ISC_RS01000000133360, ISC_RS0118570, ISC_RS0100065, WP_019724743.1, ISC_RS0122295, ISC_RS0118625, ISC_RS0122375, ISC_RS0103720, WP_002903710.1, WP_019725566.1, WP_002914351.1, ISC_RS0107490, ISC_RS0112750, WP_002907764.1, WP_004200207.1, ISC_RS0127490, ISC_RS0119315, ISC_RS0102360, ISC_RS0101315